Peptidoglycan biosynthesis in Apilactobacillus kunkeei
Subsystem of Lactobacillus kunkeei strain LAce (Tjmoutinho/Lactobacillus), a genome-scale metabolic model of Apilactobacillus kunkeei. It holds 7 reactions and 4 genes.
The model file names no subsystems; reactions are grouped by the subsystem or pathway that their identifiers have in BiGG, VMH, KEGG or MetaCyc, so a group may be only a fragment of its pathway.

1. UDP-N-acetylmuramoyl-L-alanyl-D-glutamate:L-lysine gamma-ligase (ADP-forming) (rxn02009_c), EC 6.3.2.7
   ATP + L-Lysine + UDP-N-acetylmuramoyl-L-alanyl-D-glutamate ⇌ ADP + Phosphate + H+ + UDP-N-acetylmuramoyl-L-alanyl-D-glutamyl-L-lysine  (cytosol)
   Genes: 148814_._20_._peg_._728

2. Undecaprenyl-diphosphate phosphohydrolase (rxn03901_c), EC 3.6.1.27
   H2O + Bactoprenyl diphosphate → Phosphate + 2 H+ + Undecaprenylphosphate  (cytosol)

3. UDPMurAc(oyl-L-Ala-D-gamma-Glu-L-Lys-D-Ala-D-Ala):undecaprenyl-phosphate phospho-N-acetylmuramoyl-pentapeptide-transferase (rxn03903_c), EC 2.7.8.13
   Undecaprenylphosphate + UDPMurAc(oyl-L-Ala-D-gamma-Glu-L-Lys-D-Ala-D-Ala) ⇌ UMP + MurAc(oyl-L-Ala-D-gamma-Glu-L-Lys-D-Ala-D-Ala)-diphospho- undecaprenol  (cytosol)
   Genes: 148814_._20_._peg_._896

4. UDP-N-acetylmuramoyl-L-alanyl-gamma-D-glutamyl-meso-2,6-diaminopimeloyl-D-alanyl-D-alanine:undecaprenyl-phosphate phospho-N-acetylmuramoyl-pentapeptide-transferase (rxn03904_c), EC 2.7.8.13
   Undecaprenylphosphate + UDP-N-acetylmuramoyl-L-alanyl-D-glutamyl-6-carboxy-L-lysyl-D-alanyl- D-alanine ⇌ UMP + Undecaprenyl-diphospho-N-acetylmuramoyl-L-alanyl-D-glutamyl-meso-2-6-diaminopimeloyl-D-alanyl-D-alanine  (cytosol)
   Genes: 148814_._20_._peg_._896

5. UDP-N-acetyl-D-glucosamine:undecaprenyl-diphospho-N-acetylmuramoyl-L-alanyl-gamma-D-glutamyl-meso-2,6-diaminopimeloyl-D-alanyl-D-alanine 4-beta-N-acetylglucosaminlytransferase (rxn03408_c), EC 2.4.1.227
   UDP-N-acetylglucosamine + Undecaprenyl-diphospho-N-acetylmuramoyl-L-alanyl-D-glutamyl-meso-2-6-diaminopimeloyl-D-alanyl-D-alanine ⇌ UDP + Undecaprenyl-diphospho-N-acetylmuramoyl--N-acetylglucosamine-L-ala-D-glu-meso-2-6-diaminopimeloyl-D-ala-D-ala  (cytosol)
   Genes: 148814_._20_._peg_._894

6. UDP-N-acetyl-D-glucosamine:N-acetyl-alpha-D-muramyl(oyl-L-Ala-gamma-D-Glu-L-Lys-D-Ala-D-Ala)-diphosphoundecaprenol 4-beta-N-acetylglucosaminlytransferase (rxn03933_c), EC 2.4.1.227
   UDP-N-acetylglucosamine + MurAc(oyl-L-Ala-D-gamma-Glu-L-Lys-D-Ala-D-Ala)-diphospho- undecaprenol ⇌ UDP + Undecaprenyl-diphospho-N-acetylmuramoyl-(N-acetylglucosamine)-L-alanyl-gamma-D-glutamyl-L-lysyl-D-alanyl-D-alanine  (cytosol)
   Genes: 148814_._20_._peg_._894

7. Undecaprenyl-diphospho-N-acetylmuramoyl-(N-acetylglucosamine)-L-alanyl-gamma-D-glutamyl-L-lysyl-D-alanyl-D-alanine:ammonia ligase (ADP-forming) (rxn03407_c), EC 6.3.5.-
   ATP + NH3 + Undecaprenyl-diphospho-N-acetylmuramoyl-(N-acetylglucosamine)-L-alanyl-gamma-D-glutamyl-L-lysyl-D-alanyl-D-alanine → ADP + Phosphate + H+ + Undecaprenyl-diphospho-N-acetylmuramoyl-(N-acetylglucosamine)-L-alanyl-D-isoglutaminyl-L-lysyl-D-alanyl-D-alanine  (cytosol)
   Genes: 148814_._20_._peg_._720